One subsystem of blankName (saracardoso/Metabolic_Models), a genome-scale metabolic model of Homo sapiens: 572 reactions and 55 genes (part 1 of 4).

1. uptake of 1-OH-midazolam-glucuronide into hepatocytes
   1'-OH-midazolam-glucuronide [extracellular] => 1'-OH-midazolam-glucuronide [cytosol]
   Evidence: PMID 17498391 Closed in the default model.

2. beta oxidation of 3-S-hydroxy-pravastatin-CoA to tatranor-CoA derivative in hepatocytes, mitochondria, EC 1.3.99.-, 4.2.1.17, 1.1.1.211, 2.3.1.16
   2 CoA + 2 FAD + 2 H2O + 2 NAD+ + 3'-S-hydroxy-pravastatin-CoA => 2 acetyl-CoA + 2 FADH2 + 2 H+ + 2 NADH + O2 + 3'-S-hydroxy-pravastatin-tetranor-CoA  (mitochondria)
   Genes: ACADVL or HADHA or HADHB
   Evidence: PMID 1680649

3. 3HPVSTETCOAitm
   3'-S-hydroxy-pravastatin-tetranor-CoA [mitochondria] <=> 3'-S-hydroxy-pravastatin-tetranor-CoA [cytosol]

4. 3HPVSTEThc
   H2O + 3'-S-hydroxy-pravastatin-tetranor-CoA => CoA + H+ + 3'-S-hydroxy-pravastatin-tetranor  (cytosol)

5. efflux of 3-S-hydroxy-pravastatin-tetranor into bile
   ATP [cytosol] + H2O [cytosol] + 3'-S-hydroxy-pravastatin-tetranor [cytosol] => ADP [cytosol] + H+ [cytosol] + Pi [cytosol] + 3'-S-hydroxy-pravastatin-tetranor [extracellular]
   Genes: ABCC2 or ABCB11 or ABCG2
   Evidence: PMID 16714062, 17177112 Closed in the default model.

6. exit of 3-S-hydroxy-pravastatin-tetranor into hepatic vein
   3'-S-hydroxy-pravastatin-tetranor [cytosol] <=> 3'-S-hydroxy-pravastatin-tetranor [extracellular]
   Evidence: PMID 1680649, 11192473, 9804052, 16714062, 18563955

7. formation of 3-methoxy-acetaminophen in hepatocytes
   SAM + 3-hydroxy-acetaminophen => H+ + SAH + 3-methoxy-acetaminophen  (cytosol)
   Evidence: PMID 6705983, 3936286, 12418493 Closed in the default model.

8. sulphation of 3-methoxy-acetaminophen in hepatocytes
   PAPS + SAH + 3-methoxy-acetaminophen => PAP + SAM + sulphate-conjugate-3-methoxy-acetaminophen  (cytosol)
   Evidence: PMID 1026559, 11215692 Closed in the default model.

9. efflux of sulphate-conjugate-3-methoxy-acetaminophen into hepatic vein
   ATP [cytosol] + H2O [cytosol] + sulphate-conjugate-3-methoxy-acetaminophen [cytosol] => ADP [cytosol] + H+ [cytosol] + Pi [cytosol] + sulphate-conjugate-3-methoxy-acetaminophen [extracellular]
   Evidence: PMID 1026559, 11215692 Closed in the default model.

10. 3MEACMPitr
   3-methoxy-acetaminophen [cytosol] => 3-methoxy-acetaminophen [endoplasmic reticulum] Closed in the default model.

11. glucuronidation of 3-methoxy-acetaminophen in hepatocytes, EC 2.4.1.17
   SAH + UDP-glucuronate + 3-methoxy-acetaminophen => SAM + UDP + glucuronide-conjugate of 3-methoxy-acetaminophen  (endoplasmic reticulum)
   Genes: UGT1A6 or UGT1A9 or UGT1A1
   Evidence: PMID 1026559, 11215692 Closed in the default model.

12. efflux of 3-OH-acetaminophen into hepatic vein
   ATP [cytosol] + H2O [cytosol] + 3-hydroxy-acetaminophen [cytosol] => ADP [cytosol] + H+ [cytosol] + Pi [cytosol] + 3-hydroxy-acetaminophen [extracellular]
   Evidence: PMID 1026559, 11215692 Closed in the default model.

13. oxidation of 3-alpha-iso-pravastatin to 5,6-epoxy-3-alpha-iso-pravastatin in hepatocytes, EC 1.14.13.-
   H+ + NADPH + O2 + 3-alpha-iso-pravastatin => H2O + NADP+ + 5,6-epoxy-3-alpha-iso-pravastatin  (endoplasmic reticulum)
   Genes: CYP3A4
   Evidence: PMID 9929499, 1680649, 9804052, 11192474 Closed in the default model.

14. 56EPPVSitr
   5,6-epoxy-3-alpha-iso-pravastatin [endoplasmic reticulum] => 5,6-epoxy-3-alpha-iso-pravastatin [cytosol] Closed in the default model.

15. efflux of 5,6-epoxy-3-alpha-iso-pravastatin into bile
   ATP [cytosol] + H2O [cytosol] + 5,6-epoxy-3-alpha-iso-pravastatin [cytosol] => ADP [cytosol] + H+ [cytosol] + Pi [cytosol] + 5,6-epoxy-3-alpha-iso-pravastatin [extracellular]
   Genes: ABCC2 or ABCB11 or ABCG2
   Evidence: PMID 16714062, 17177112 Closed in the default model.

16. exit of 5,6-epoxy-3-alpha-iso-pravastatin into hepatic vein
   5,6-epoxy-3-alpha-iso-pravastatin [cytosol] => 5,6-epoxy-3-alpha-iso-pravastatin [extracellular]
   Evidence: PMID 1680649, 11192473, 9804052, 16714062, 18563955 Closed in the default model.

17. exit of 5-hydroxy-fluvastatin-glucuronide into hepatic vein for excretion in urine
   5-hydroxy-fluvastatin-glucuronide [cytosol] => 5-hydroxy-fluvastatin-glucuronide [extracellular]
   Evidence: PMID 8104114, 11368292 Closed in the default model.

18. conversion of 6-beta-carboxy simvastatin lactone to acid form, EC 3.1.1.2
   H2O + 6'-beta-carboxy-simvastatin-lactone form => H+ + 6'-beta-carboxy-simvastatin-acid form  (cytosol)
   Genes: PON3
   Evidence: PMID 1976071, 9321523 Closed in the default model.

19. efflux of 6-beta-carboxy-simvastatin-acid form into bile
   ATP [cytosol] + H2O [cytosol] + 6'-beta-carboxy-simvastatin-acid form [cytosol] => ADP [cytosol] + H+ [cytosol] + Pi [cytosol] + 6'-beta-carboxy-simvastatin-acid form [extracellular] Closed in the default model.

20. uptake of 6-beta-hydroxy-lovastatin by hepatocytes
   6'-beta-hydroxy-lovastatin lactone form [extracellular] <=> 6'-beta-hydroxy-lovastatin lactone form [cytosol]
   Evidence: PMID 16714062, 19785645

21. conversion of lactone form of 6-beta-hydroxy-lovastatin to acid form, EC 3.1.1.2
   H2O + 6'-beta-hydroxy-lovastatin lactone form => H+ + 6'-beta-hydroxy-lovastatin-acid form  (cytosol)
   Genes: PON3
   Evidence: PMID 7905377

22. acid catalyzed rearrangement of 6-beta-hydroxy-lovastatin-acid form
   6'-beta-hydroxy-lovastatin-acid form => 3'-hydroxy-iso-delta-4',5'-hydroxy acid form of lovastatin  (cytosol)
   Evidence: PMID 7905377

23. release of 3-hydroxy-iso-delta-4,5-hydroxy acid form of lovastatin into bile
   ATP [cytosol] + H2O [cytosol] + 3'-hydroxy-iso-delta-4',5'-hydroxy acid form of lovastatin [cytosol] => ADP [cytosol] + H+ [cytosol] + Pi [cytosol] + 3'-hydroxy-iso-delta-4',5'-hydroxy acid form of lovastatin [extracellular]
   Genes: ABCB1

24. conversion of 6-beta-hydroxy-methyl simvastatin lactone to acid form, EC 3.1.1.2
   H2O + 6'-beta-hydroxy-methyl-simvastatin-lactone form => H+ + 6'-beta-hydroxy-methyl-simvastatin-acid form  (cytosol)
   Genes: PON3
   Evidence: PMID 1976071, 9321523 Closed in the default model.

25. efflux of 6-beta-hydroxy-methyl-simvastatin-acid into bile
   ATP [cytosol] + H2O [cytosol] + 6'-beta-hydroxy-methyl-simvastatin-acid form [cytosol] => ADP [cytosol] + H+ [cytosol] + Pi [cytosol] + 6'-beta-hydroxy-methyl-simvastatin-acid form [extracellular] Closed in the default model.

26. uptake of 6-exomethylene-lovastatin by hepatocytes
   6'-exomethylene-lovastatin lactone form [extracellular] <=> 6'-exomethylene-lovastatin lactone form [cytosol]
   Evidence: PMID 16714062, 19785645

27. conversion of lactone form of 6-exomethylene-lovastatin to acid form, EC 3.1.1.2
   H2O + 6'-exomethylene-lovastatin lactone form => H+ + 6'-exomethylene-lovastatin-acid form  (cytosol)
   Genes: PON3
   Evidence: PMID 9929499, 15772423, 1929403

28. release of 6-exomethylene-lovastatin-acid form into bile
   ATP [cytosol] + H2O [cytosol] + 6'-exomethylene-lovastatin-acid form [cytosol] => ADP [cytosol] + H+ [cytosol] + Pi [cytosol] + 6'-exomethylene-lovastatin-acid form [extracellular]
   Genes: ABCB1

29. exit of 6-hydroxy-fluvastatin-glucuronide into hepatic vein for excretion in urine
   6-hydroxy-fluvastatin-glucuronide [cytosol] => 6-hydroxy-fluvastatin-glucuronide [extracellular]
   Evidence: PMID 8104114, 11368292 Closed in the default model.

30. efflux of 6-hydroxy-fluvastatin into bile for excretion into faeces
   ATP [cytosol] + H2O [cytosol] + 6-hydroxy-fluvastatin [cytosol] => ADP [cytosol] + H+ [cytosol] + Pi [cytosol] + 6-hydroxy-fluvastatin [extracellular] Closed in the default model.

31. oxidation of 3-alpha-iso-pravastatin to 7-hydroxy-3-alpha-iso-pravastatin in hepatocytes, EC 1.14.13.-
   H+ + NADPH + O2 + 3-alpha-iso-pravastatin => H2O + NADP+ + 7-hydroxy-3-alpha-iso-pravastatin  (endoplasmic reticulum)
   Genes: CYP3A4
   Evidence: PMID 9929499, 1680649, 9804052, 11192474 Closed in the default model.

32. 7HPVSitr
   7-hydroxy-3-alpha-iso-pravastatin [endoplasmic reticulum] => 7-hydroxy-3-alpha-iso-pravastatin [cytosol] Closed in the default model.

33. efflux of 7-hydroxy-3-alpha-iso-pravastatin into bile
   ATP [cytosol] + H2O [cytosol] + 7-hydroxy-3-alpha-iso-pravastatin [cytosol] => ADP [cytosol] + H+ [cytosol] + Pi [cytosol] + 7-hydroxy-3-alpha-iso-pravastatin [extracellular]
   Genes: ABCC2 or ABCB11 or ABCG2
   Evidence: PMID 16714062, 17177112 Closed in the default model.

34. exit of 7-hydroxy-3-alpha-iso-pravastatin into hepatic vein
   7-hydroxy-3-alpha-iso-pravastatin [cytosol] => 7-hydroxy-3-alpha-iso-pravastatin [extracellular]
   Evidence: PMID 1680649, 11192473, 9804052, 16714062, 18563955 Closed in the default model.

35. uptake of allopurinol by the enterocytes
   H+ [extracellular] + allopurinol [extracellular] => H+ [cytosol] + allopurinol [cytosol]
   Genes: SLC28A3
   Evidence: PMID 17655371 Closed in the default model.

36. oxidation of allopurinol to oxypurinol in hepatocytes, EC 1.17.3.2, 1.2.3.1
   H2O + O2 + allopurinol => H2O2 + oxypurinol  (cytosol)
   Genes: AOX1 or XDH
   Evidence: PMID 17655371

37. conjugation of oxypurinol to oxypurinol-1-riboside
   oxypurinol + udp-ribose => H+ + UDP + oxypurinol-1-riboside  (cytosol)
   Evidence: PMID 17655371 Closed in the default model.

38. release of oxypurinol-1-riboside into hepatic vein
   oxypurinol-1-riboside [cytosol] => oxypurinol-1-riboside [extracellular]
   Evidence: PMID 17655371 Closed in the default model.

39. conjugation of oxypurinol to oxypurinol-7-riboside
   oxypurinol + udp-ribose => H+ + UDP + oxypurinol-7-riboside  (cytosol)
   Evidence: PMID 17655371 Closed in the default model.

40. release of oxypurinol-7-riboside into hepatic vein
   oxypurinol-7-riboside [cytosol] => oxypurinol-7-riboside [extracellular]
   Evidence: PMID 17655371 Closed in the default model.

41. release of oxypurinol into portal blood
   H+ [cytosol] + oxypurinol [cytosol] <=> H+ [extracellular] + oxypurinol [extracellular]
   Evidence: PMID 17655371

42. uptake of oxypurinol by hepatocytes
   oxypurinol [extracellular] => oxypurinol [cytosol]
   Genes: SLC22A7
   Evidence: PMID 17655371 Closed in the default model.

43. uptake of allopurinol by the hepatocytes
   allopurinol [extracellular] <=> allopurinol [cytosol]
   Genes: SLC22A7
   Evidence: PMID 17655371

44. uptake of allopurinol by the enterocytes
   Na+ [extracellular] + allopurinol [extracellular] => Na+ [cytosol] + allopurinol [cytosol]
   Genes: SLC28A2 or SLC28A1 or SLC28A3
   Evidence: PMID 14625347, 17722647 Closed in the default model.

45. efflux of AM1Ac-cyclosporine into hepatic vein
   AM1Ac (cyclosporine) [cytosol] => AM1Ac (cyclosporine) [extracellular]
   Evidence: PMID 1788988, 8361996, 8595701, 3276417 Closed in the default model.

46. efflux of AM1c-glucuronide into bile
   ATP [cytosol] + H2O [cytosol] + AM1c-glucuronide (cyclosporine) [cytosol] => ADP [cytosol] + H+ [cytosol] + Pi [cytosol] + AM1c-glucuronide (cyclosporine) [extracellular]
   Evidence: PMID 8361996, 8595701, 3276417, 1788988 Closed in the default model.

47. release of S-carboxy ibuprofen glucuronide into hepatic vein
   S-carboxy ibuprofen glucuronide [cytosol] => S-carboxy ibuprofen glucuronide [extracellular]
   Evidence: PMID 9515184 Closed in the default model.

48. de-lactonization of cerivastatin-M31 to cerivastatin-M23 in hepatocytes
   H+ + H2O + SAH + cerivastatin-M31 => SAM + cerivastatin-M23  (cytosol)
   Evidence: PMID 9172950, 11950779, 15801541 Closed in the default model.

49. efflux of cerivastatin-M23 into bile
   ATP [cytosol] + H2O [cytosol] + cerivastatin-M23 [cytosol] => ADP [cytosol] + H+ [cytosol] + Pi [cytosol] + cerivastatin-M23 [extracellular]
   Genes: ABCG2 Closed in the default model.

50. exit of cerivastatin-M23 into hepatic vein
   cerivastatin-M23 [cytosol] => cerivastatin-M23 [extracellular]
   Evidence: PMID 10976657 Closed in the default model.

51. exit of deoxy-fluvastatin-dinor into hepatic vein for excretion in urine
   deoxy-fluvastatin-dinor [cytosol] => deoxy-fluvastatin-dinor [extracellular]
   Evidence: PMID 8104114, 11368292 Closed in the default model.

52. efflux of N-desisopropyl-fluvastatin into bile for excretion into faeces
   ATP [cytosol] + H2O [cytosol] + N-desisopropyl-fluvastatin [cytosol] => ADP [cytosol] + H+ [cytosol] + Pi [cytosol] + N-desisopropyl-fluvastatin [extracellular] Closed in the default model.

53. efflux of 31-O-Desmethyl,19-Hydroxy,37, 39-Epoxy-tacrolimus into bile
   ATP [cytosol] + H2O [cytosol] + 31-O-Desmethyl,19-Hydroxy,37, 39-Epoxy-tacrolimus [cytosol] => ADP [cytosol] + H+ [cytosol] + Pi [cytosol] + 31-O-Desmethyl,19-Hydroxy,37, 39-Epoxy-tacrolimus [extracellular]
   Evidence: PMID 10348790, 17965516, 12190331, 7534100 Closed in the default model.

54. exit of 31-O-Desmethyl,19-Hydroxy,37, 39-Epoxy-tacrolimus into hepatic vein
   31-O-Desmethyl,19-Hydroxy,37, 39-Epoxy-tacrolimus [cytosol] => 31-O-Desmethyl,19-Hydroxy,37, 39-Epoxy-tacrolimus [extracellular]
   Evidence: PMID 10348790, 17965516, 12190331, 7534100 Closed in the default model.

55. exit of des-isopropyl-dihydro-fluvastatin-tetranor-glucuronide into hepatic vein for excretion in urine
   des-isopropyl-dihydro-fluvastatin-tetranor-glucuronide [cytosol] => des-isopropyl-dihydro-fluvastatin-tetranor-glucuronide [extracellular]
   Evidence: PMID 8104114, 11368292 Closed in the default model.

56. exit of des-isopropyl-dihydro-fluvastatin-tetranor into hepatic vein for excretion in urine
   des-isopropyl-dihydro-fluvastatin-tetranor [cytosol] => des-isopropyl-dihydro-fluvastatin-tetranor [extracellular]
   Evidence: PMID 8104114, 11368292 Closed in the default model.

57. efflux of glucuronide-conjugate of 3-methoxy-acetaminophen into hepatic vein
   ATP [cytosol] + H2O [cytosol] + glucuronide-conjugate of 3-methoxy-acetaminophen [cytosol] => ADP [cytosol] + H+ [cytosol] + Pi [cytosol] + glucuronide-conjugate of 3-methoxy-acetaminophen [extracellular]
   Evidence: PMID 1026559, 11215692 Closed in the default model.

58. efflux of glucuronide-thiomethyl-acetaminophen conjugate into hepatic vein
   ATP [cytosol] + H2O [cytosol] + glucuronide-thiomethyl-acetaminophen conjugate [cytosol] => ADP [cytosol] + H+ [cytosol] + Pi [cytosol] + glucuronide-thiomethyl-acetaminophen conjugate [extracellular]
   Evidence: PMID 1026559, 11215692 Closed in the default model.

59. uptake of ibuprofen-R into hepatocytes
   urate [cytosol] + ibuprofen-R [extracellular] <=> urate [extracellular] + ibuprofen-R [cytosol]
   Evidence: PMID 9918568, 21389119, 10462545, 18309312, 12883891

60. thioesterification of ibuprofen_R in hepatocytes, EC 6.2.1.3
   ATP + CoA + ibuprofen-R => AMP + PPi + ibuprofen-CoA-R form  (cytosol)
   Genes: ACSL1
   Evidence: PMID 10725307, 1859831, 8381432, 18988084 Closed in the default model.

61. chiral conversion of R to S form of iburpofen in hepatocytes, EC 5.1.99.4
   ibuprofen-CoA-R form => ibuprofen-CoA-S form  (cytosol)
   Genes: AMACR
   Evidence: PMID 8381432, 19949916 Closed in the default model.

62. hydrolysis of ibuprofen-CoA in hepatocytes, EC 3.1.2.2, 3.1.2.27, 3.1.2.-
   H2O + ibuprofen-CoA-S form => CoA + H+ + ibuprofen-S  (cytosol)
   Genes: ACOT8 or ACOT2 or ACOT11 or ACOT4
   Evidence: PMID 9299485 Closed in the default model.

63. biliary excretion of ibuprofen from hepatocytes
   ATP [cytosol] + H2O [cytosol] + ibuprofen-S [cytosol] => ADP [cytosol] + H+ [cytosol] + Pi [cytosol] + ibuprofen-S [extracellular]
   Evidence: PMID 20032540 Closed in the default model.

64. uptake of ibuprofen-S into hepatocytes
   urate [cytosol] + ibuprofen-S [extracellular] => urate [extracellular] + ibuprofen-S [cytosol]
   Evidence: PMID 9918568, 21389119, 10462545, 18309312, 12883891 Closed in the default model.

65. IBUP_Sitr
   ibuprofen-S [cytosol] => ibuprofen-S [endoplasmic reticulum] Closed in the default model.

66. glucuronidation of ibuprofen in hepatocytes, EC 2.4.1.17
   UDP-glucuronate + ibuprofen-S => UDP + ibuprofen acyl glucuronide  (endoplasmic reticulum)
   Genes: UGT2B7 or UGT1A9 or UGT1A3
   Evidence: PMID 21862693, 11154740, 10836148, 20926620 Closed in the default model.

67. IBUPGLUCitr
   ibuprofen acyl glucuronide [endoplasmic reticulum] => ibuprofen acyl glucuronide [cytosol] Closed in the default model.

68. release of iboprofen acyl glucuronides into the portal blood
   ATP [cytosol] + H2O [cytosol] + ibuprofen acyl glucuronide [cytosol] => ADP [cytosol] + H+ [cytosol] + Pi [cytosol] + ibuprofen acyl glucuronide [extracellular]
   Evidence: PMID 19889793 Closed in the default model.

69. uptake of ibuprofen acyl glucuronide into hepatocytes
   ibuprofen acyl glucuronide [extracellular] => ibuprofen acyl glucuronide [cytosol] Closed in the default model.

70. oxidation of S-ibuprofen to 1-hydroxy ibuprofen, EC 1.14.13.-
   H+ + NADPH + O2 + ibuprofen-S => H2O + NADP+ + 1-hydroxy S-ibuprofen  (endoplasmic reticulum)
   Genes: CYP2C9
   Evidence: PMID 12296989 Closed in the default model.

71. glucuronidation of 1-hydroxy ibuprofen, EC 2.4.1.17
   UDP-glucuronate + 1-hydroxy S-ibuprofen => UDP + 1-hydroxy S-ibuprofen-glucuronide  (endoplasmic reticulum)
   Genes: UGT2B7 or UGT1A9 or UGT1A3
   Evidence: PMID 9515184 Closed in the default model.

72. 1HIBUPGLUitr
   1-hydroxy S-ibuprofen-glucuronide [endoplasmic reticulum] => 1-hydroxy S-ibuprofen-glucuronide [cytosol] Closed in the default model.

73. release of 1-hydroxy S-ibuprofen-glucuronide into hepatic vein
   1-hydroxy S-ibuprofen-glucuronide [cytosol] => 1-hydroxy S-ibuprofen-glucuronide [extracellular]
   Evidence: PMID 9515184 Closed in the default model.

74. 1HIBUP_Sitr
   1-hydroxy S-ibuprofen [endoplasmic reticulum] => 1-hydroxy S-ibuprofen [cytosol] Closed in the default model.

75. release of 1-hydroxy-ibuprofen into hepatic vein
   1-hydroxy S-ibuprofen [cytosol] => 1-hydroxy S-ibuprofen [extracellular]
   Evidence: PMID 9515184 Closed in the default model.

76. oxidation of S-ibuprofen to 2-hydroxy-ibuprofen in heaptocytes, EC 1.14.13.-, 1.14.14.1
   H+ + NADPH + O2 + ibuprofen-S => H2O + NADP+ + 2-hydroxy-S-ibuprofen  (endoplasmic reticulum)
   Genes: CYP2C9 or CYP2C8 or CYP3A4 or CYP2C19
   Evidence: PMID 9296349, 12296989, 18787056 Closed in the default model.

77. glucuronidation of S-2-hydroxy ibuprofen, EC 2.4.1.17
   UDP-glucuronate + 2-hydroxy-S-ibuprofen => UDP + 2-hydroxy S-ibuprofen-glucuronide  (endoplasmic reticulum)
   Genes: UGT2B7 or UGT1A9 or UGT1A3
   Evidence: PMID 9515184 Closed in the default model.

78. 2HIBUPGLUC_Sitr
   2-hydroxy S-ibuprofen-glucuronide [endoplasmic reticulum] => 2-hydroxy S-ibuprofen-glucuronide [cytosol] Closed in the default model.

79. release of 2-hydroxy S-ibuprofen-glucuronide into hepatic vein
   2-hydroxy S-ibuprofen-glucuronide [cytosol] => 2-hydroxy S-ibuprofen-glucuronide [extracellular]
   Evidence: PMID 9515184 Closed in the default model.

80. 2HIBUP_Sitr
   2-hydroxy-S-ibuprofen [endoplasmic reticulum] => 2-hydroxy-S-ibuprofen [cytosol] Closed in the default model.

81. release of S-2-hydroxy-ibuprofen into hepatic vein
   2-hydroxy-S-ibuprofen [cytosol] => 2-hydroxy-S-ibuprofen [extracellular]
   Evidence: PMID 9515184 Closed in the default model.

82. oxidation of S-ibuprofen to 3-hydroxy-ibuprofen in heaptocytes, EC 1.14.13.-, 1.14.14.1
   H+ + NADPH + O2 + ibuprofen-S => H2O + NADP+ + 3-hydroxy S-ibuprofen  (endoplasmic reticulum)
   Genes: CYP2C9 or CYP2C8 or CYP3A4 or CYP2C19
   Evidence: PMID 9296349, 18787056 Closed in the default model.

83. glucuronidation of S-3-hydroxy ibuprofen, EC 2.4.1.17
   UDP-glucuronate + 3-hydroxy S-ibuprofen => UDP + 3-hydroxy S-ibuprofen-glucuronide  (endoplasmic reticulum)
   Genes: UGT2B7 or UGT1A9 or UGT1A3
   Evidence: PMID 9515184 Closed in the default model.

84. 3HIBUPGLUC_Sitr
   3-hydroxy S-ibuprofen-glucuronide [endoplasmic reticulum] => 3-hydroxy S-ibuprofen-glucuronide [cytosol] Closed in the default model.

85. release of 3-hydroxy S-ibuprofen-glucuronide into hepatic vein
   3-hydroxy S-ibuprofen-glucuronide [cytosol] => 3-hydroxy S-ibuprofen-glucuronide [extracellular]
   Evidence: PMID 9515184 Closed in the default model.

86. 3HIBUP_Sitr
   3-hydroxy S-ibuprofen [endoplasmic reticulum] => 3-hydroxy S-ibuprofen [cytosol] Closed in the default model.

87. release of S-3-hydroxy-ibuprofen into hepatic vein
   3-hydroxy S-ibuprofen [cytosol] => 3-hydroxy S-ibuprofen [extracellular]
   Evidence: PMID 9515184 Closed in the default model.

88. oxidation of S-3-hydroxy ibuprofen to S-carboxy ibuprofen, EC 1.14.13.-
   O2 + 3-hydroxy S-ibuprofen => H+ + H2O + S-carboxy ibuprofen  (cytosol)
   Genes: CYP2C9
   Evidence: PMID 9515184, 12296989, 9296349 Closed in the default model.

89. release of S-carboxy ibuprofen into hepatic vein
   S-carboxy ibuprofen [cytosol] => S-carboxy ibuprofen [extracellular]
   Evidence: PMID 9515184 Closed in the default model.

90. CARIBUP_Sitr
   S-carboxy ibuprofen [cytosol] => S-carboxy ibuprofen [endoplasmic reticulum] Closed in the default model.

91. glucuronidation of S-carboxy ibuprofen, EC 2.4.1.17
   UDP-glucuronate + S-carboxy ibuprofen => UDP + S-carboxy ibuprofen glucuronide  (endoplasmic reticulum)
   Genes: UGT2B7 or UGT1A9 or UGT1A3
   Evidence: PMID 9515184 Closed in the default model.

92. passive diffusion of ibuprofen_S
   ibuprofen-S [extracellular] => ibuprofen-S [cytosol]
   Evidence: PMID 20726987 Closed in the default model.

93. taurine conjugation of S-ibuprofen
   taurine + ibuprofen-CoA-S form => CoA + H+ + taurine conjugate of S-ibuprofen  (cytosol) Closed in the default model.

94. release of taurine conjugate of S-ibuprofen into hepatic vein
   taurine conjugate of S-ibuprofen [cytosol] => taurine conjugate of S-ibuprofen [extracellular]
   Evidence: PMID 9515184 Closed in the default model.

95. passive diffusion of ibuprofen_R
   ibuprofen-R [extracellular] <=> ibuprofen-R [cytosol]
   Evidence: PMID 20726987

96. IBUP_Ritr
   ibuprofen-R [cytosol] => ibuprofen-R [endoplasmic reticulum] Closed in the default model.

97. oxidation of R-ibuprofen to 2-hydroxy-ibuprofen in heaptocytes, EC 1.14.13.-, 1.14.14.1
   H+ + NADPH + O2 + ibuprofen-R => H2O + NADP+ + 2-hydroxy-R-ibuprofen  (endoplasmic reticulum)
   Genes: CYP2C9 or CYP2C8 or CYP3A4 or CYP2C19
   Evidence: PMID 9296349, 18787056 Closed in the default model.

98. 2HIBUP_Ritr
   2-hydroxy-R-ibuprofen [endoplasmic reticulum] => 2-hydroxy-R-ibuprofen [cytosol] Closed in the default model.

99. release of R-2-hydroxy-ibuprofen into hepatic vein
   2-hydroxy-R-ibuprofen [cytosol] => 2-hydroxy-R-ibuprofen [extracellular]
   Evidence: PMID 9515184 Closed in the default model.

100. oxidation of R-ibuprofen to 3-hydroxy-ibuprofen in heaptocytes, EC 1.14.13.-, 1.14.14.1
   H+ + NADPH + O2 + ibuprofen-R => H2O + NADP+ + 3-hydroxy R-ibuprofen  (endoplasmic reticulum)
   Genes: CYP2C9 or CYP2C8 or CYP3A4 or CYP2C19
   Evidence: PMID 9296349, 18787056 Closed in the default model.

101. 3HIBUP_Ritr
   3-hydroxy R-ibuprofen [endoplasmic reticulum] => 3-hydroxy R-ibuprofen [cytosol] Closed in the default model.

102. release of R-3-hydroxy-ibuprofen into hepatic vein
   3-hydroxy R-ibuprofen [cytosol] => 3-hydroxy R-ibuprofen [extracellular]
   Evidence: PMID 9515184 Closed in the default model.

103. oxidation of R-3-hydroxy ibuprofen to R-carboxy ibuprofen, EC 1.14.13.-
   O2 + 3-hydroxy R-ibuprofen => H+ + H2O + R-carboxy ibuprofen  (cytosol)
   Genes: CYP2C9
   Evidence: PMID 9515184, 12296989, 9296349 Closed in the default model.

104. release of R-carboxy ibuprofen into hepatic vein
   R-carboxy ibuprofen [cytosol] => R-carboxy ibuprofen [extracellular]
   Evidence: PMID 9515184 Closed in the default model.

105. uptake of Losartan-E3174 into hepatocytes via diffusion
   Losartan-E3174/ losartan-M6 [extracellular] => Losartan-E3174/ losartan-M6 [cytosol]
   Evidence: PMID 16029066 Closed in the default model.

106. efflux of Losartan-N1-glucuronide into hepatic vein
   Losartan-N1-glucuronide [cytosol] => Losartan-N1-glucuronide [extracellular]
   Evidence: PMID 9918907, 16029066, 9518174, 1352222 Closed in the default model.

107. efflux of Losartan-M1 into hepatic vein
   Losartan-M1 [cytosol] => Losartan-M1 [extracellular]
   Evidence: PMID 9918907, 16029066, 9518174, 1352222 Closed in the default model.

108. efflux of Losartan-M2 into hepatic vein
   Losartan-M2 [cytosol] => Losartan-M2 [extracellular]
   Evidence: PMID 9918907, 16029066, 9518174, 1352222 Closed in the default model.

109. efflux of Losartan-M4 (glucuronide derivative) into hepatic vein
   Losartan-M4 (glucuronide derivative) [cytosol] => Losartan-M4 (glucuronide derivative) [extracellular]
   Evidence: PMID 9918907, 16029066, 9518174, 1352222 Closed in the default model.

110. efflux of Losartan-M5 into hepatic vein
   Losartan-M5 [cytosol] => Losartan-M5 [extracellular]
   Evidence: PMID 9918907, 16029066, 9518174, 1352222 Closed in the default model.

111. uptake of Losartan-N2-glucuronide / Losartan-M7 into hepatocytes via diffusion
   Losartan-N2-glucuronide / Losartan-M7 [extracellular] => Losartan-N2-glucuronide / Losartan-M7 [cytosol]
   Evidence: PMID 16029066 Closed in the default model.

112. efflux of N-desmethyl-rosuvastatin into bile
   ATP [cytosol] + H2O [cytosol] + N-desmethyl-rosuvastatin [cytosol] => ADP [cytosol] + H+ [cytosol] + Pi [cytosol] + N-desmethyl-rosuvastatin [extracellular]
   Genes: ABCG2 Closed in the default model.

113. oxidation of nifepine to nitropyridine metabolite in hepatocytes
   NADP+ + nifedipine => H+ + NADPH + Nitropyridine metabolite of nifedipine  (cytosol)
   Evidence: PMID 3203042, 12814972, 3609112 Closed in the default model.

114. exit of nitropyridine metabolite of nifedipine into portal vein
   Nitropyridine metabolite of nifedipine [cytosol] => Nitropyridine metabolite of nifedipine [extracellular]
   Evidence: PMID 3203042 Closed in the default model.

115. NFDNPYitr
   Nitropyridine metabolite of nifedipine [cytosol] => Nitropyridine metabolite of nifedipine [endoplasmic reticulum] Closed in the default model.

116. demethylation of nitropyridine metabolite of nifedipine in hepatocytes
   SAH + Nitropyridine metabolite of nifedipine => SAM + acid metabolite of nifedipine  (endoplasmic reticulum)
   Evidence: PMID 3203042, 12814972, 3609112 Closed in the default model.

117. oxidation of acid metabolite of nifedipine in hepatocytes, EC 1.14.13.-, 1.14.14.1
   H+ + NADPH + O2 + acid metabolite of nifedipine => H2O + NADP+ + hydroxy metabolite of nifedipine  (endoplasmic reticulum)
   Genes: CYP3A5 or CYP3A4
   Evidence: PMID 3203042, 12814972, 3609112 Closed in the default model.

118. NFDOHitr
   hydroxy metabolite of nifedipine [endoplasmic reticulum] => hydroxy metabolite of nifedipine [cytosol] Closed in the default model.

119. lactonization of hydroxy metabolite of nifedipine in hepatocytes
   H+ + hydroxy metabolite of nifedipine => H2O + lactone form of nifedipine  (cytosol)
   Evidence: PMID 3203042, 12814972, 3609112 Closed in the default model.

120. exit of lactone form of nifedipine into portal vein
   lactone form of nifedipine [cytosol] => lactone form of nifedipine [extracellular]
   Evidence: PMID 3203042 Closed in the default model.

121. exit of hydroxy metabolite of nifedipine into portal vein
   hydroxy metabolite of nifedipine [cytosol] => hydroxy metabolite of nifedipine [extracellular]
   Evidence: PMID 3203042 Closed in the default model.

122. NFDACitr
   acid metabolite of nifedipine [endoplasmic reticulum] => acid metabolite of nifedipine [cytosol] Closed in the default model.

123. exit of acid metabolite of nifedipine into portal vein
   acid metabolite of nifedipine [cytosol] => acid metabolite of nifedipine [extracellular]
   Evidence: PMID 3203042 Closed in the default model.

124. efflux of pitavastatin-M3 into bile
   ATP [cytosol] + H2O [cytosol] + pitavastatin-M3 [cytosol] => ADP [cytosol] + H+ [cytosol] + Pi [cytosol] + pitavastatin-M3 [extracellular]
   Genes: ABCG2 Closed in the default model.

125. efflux of rosuvastatin-5S-lactone into bile
   ATP [cytosol] + H2O [cytosol] + rosuvastatin-5S-lactone [cytosol] => ADP [cytosol] + H+ [cytosol] + Pi [cytosol] + rosuvastatin-5S-lactone [extracellular]
   Genes: ABCG2 Closed in the default model.

126. conversion of lactone to open acid form of rosuvastatin, EC 3.1.1.81
   2 H2O + rosuvastatin-5S-lactone => 2 H+ + rosuvastatin  (cytosol)
   Genes: PON3
   Evidence: PMID 14693307, 11256847, 22108655, 11950779, 15801541 Closed in the default model.

127. efflux of rosuvastatin by BCRP from the enterocytes into lumen
   ATP [cytosol] + H2O [cytosol] + rosuvastatin [cytosol] => ADP [cytosol] + H+ [cytosol] + Pi [cytosol] + rosuvastatin [extracellular]
   Genes: ABCG2 Closed in the default model.

128. uptake of rosuvastatin by enterocytes
   HCO3- [cytosol] + rosuvastatin [extracellular] => HCO3- [extracellular] + rosuvastatin [cytosol]
   Genes: SLCO1A2 or SLCO2B1 Closed in the default model.

129. exit of rosuvastatin into hepatic vein
   rosuvastatin [cytosol] => rosuvastatin [extracellular]
   Evidence: PMID 11256847, 14693307 Closed in the default model.

130. RSVitr
   rosuvastatin [cytosol] => rosuvastatin [endoplasmic reticulum] Closed in the default model.

131. demethylation of rosuvastatin in hepatocytes, EC 1.14.13.-
   H+ + NADPH + O2 + 2 SAH + rosuvastatin => H2O2 + NADP+ + 2 SAM + N-desmethyl-rosuvastatin  (endoplasmic reticulum)
   Genes: CYP2C9 or CYP2C19
   Evidence: PMID 14693307, 11256847, 22108655 Closed in the default model.

132. glucuronidation of rosuvastatin in hepatocytes
   2 UDP-glucuronate + rosuvastatin => 2 UDP + rosuvastatin-glucuronide  (endoplasmic reticulum)
   Evidence: PMID 14693307, 11256847, 22108655 Closed in the default model.

133. spontaneous conversion to rosuvastatin-5S-lactone in hepatocytes
   rosuvastatin-glucuronide => 2 glucuronate + rosuvastatin-5S-lactone  (endoplasmic reticulum)
   Evidence: PMID 14693307, 11256847, 22108655, 11950779, 15801541 Closed in the default model.

134. beta-glucuronidase of rosuvastatin-glucuronide in hepatocytes
   2 H2O + rosuvastatin-glucuronide => 2 glucuronate + 2 H+ + rosuvastatin  (endoplasmic reticulum)
   Evidence: PMID 14693307, 11256847, 22108655, 11950779, 15801541 Closed in the default model.

135. efflux of thiomethyl-sulphoxide-acetaminophen-glucuronide into hepatic vein
   ATP [cytosol] + H2O [cytosol] + thiomethyl-sulphoxide-acetaminophen-glucuronide [cytosol] => ADP [cytosol] + H+ [cytosol] + Pi [cytosol] + thiomethyl-sulphoxide-acetaminophen-glucuronide [extracellular]
   Evidence: PMID 1026559, 11215692 Closed in the default model.

136. 3HPVSCOAitm
   3'-S-hydroxy-pravastatin-CoA [mitochondria] <=> 3'-S-hydroxy-pravastatin-CoA [cytosol]

137. 3HPVSCOAitx
   3'-S-hydroxy-pravastatin-CoA [cytosol] => 3'-S-hydroxy-pravastatin-CoA [peroxisome] Closed in the default model.

138. beta oxidation of 3-S-hydroxy-pravastatin-CoA to tetranor-CoA in hepatocytes, peroxisomes, EC 1.3.3.6, 4.2.1.17, 1.1.1.35, 2.3.1.16
   2 CoA + 2 H2O + 2 NAD+ + O2 + 3'-S-hydroxy-pravastatin-CoA => 2 acetyl-CoA + 2 H+ + 2 H2O2 + 2 NADH + 3'-S-hydroxy-pravastatin-tetranor-CoA  (peroxisome)
   Genes: ACAA1 or EHHADH or HSD17B4 or ACOX1
   Evidence: PMID 1680649 Closed in the default model.

139. 3HPVSTETCOAitx
   3'-S-hydroxy-pravastatin-tetranor-CoA [peroxisome] => 3'-S-hydroxy-pravastatin-tetranor-CoA [cytosol] Closed in the default model.

140. 3ISPVSitr
   3-alpha-iso-pravastatin [endoplasmic reticulum] => 3-alpha-iso-pravastatin [cytosol] Closed in the default model.

141. efflux of 3-alpha-iso-pravastatin into bile
   ATP [cytosol] + H2O [cytosol] + 3-alpha-iso-pravastatin [cytosol] => ADP [cytosol] + H+ [cytosol] + Pi [cytosol] + 3-alpha-iso-pravastatin [extracellular]
   Genes: ABCC2 or ABCB11 or ABCG2
   Evidence: PMID 16714062, 17177112 Closed in the default model.

142. uptake of 3-alpha-iso-pravastatin by hepatocytes
   HCO3- [cytosol] + 3-alpha-iso-pravastatin [extracellular] => HCO3- [extracellular] + 3-alpha-iso-pravastatin [cytosol]
   Genes: SLCO1B1 or SLCO2B1
   Evidence: PMID 17177112 Closed in the default model.

143. 3-alpha-iso-pravastatin exit into portal blood
   3-alpha-iso-pravastatin [cytosol] => 3-alpha-iso-pravastatin [extracellular]
   Evidence: PMID 11192473 Closed in the default model.

144. 3OHACMPitr
   3-hydroxy-acetaminophen [cytosol] => 3-hydroxy-acetaminophen [endoplasmic reticulum] Closed in the default model.

145. 5OHFVSGLUitr
   5-hydroxy-fluvastatin-glucuronide [cytosol] => 5-hydroxy-fluvastatin-glucuronide [endoplasmic reticulum] Closed in the default model.

Subsystem: Drug metabolism